# Benzoate degradation - Methanosarcina siciliae T4/M
KEGG pathway msw00362
Organism: Methanosarcina siciliae T4/M (Prokaryotes > Archaea > Methanobacteriota > Methanosarcina)
Projected from a reference pathway through KEGG orthologs, so not all of it need apply to this organism.
Class: Metabolism > Xenobiotics biodegradation and metabolism

[Reactions]
  2-Carboxy-2,5-dihydro-5-oxofuran-2-acetate <=> 2-Oxo-2,3-dihydrofuran-5-acetate. 2-Carboxy-2,5-dihydro-5-oxofuran-2-acetate <=> 2-Oxo-2,3-dihydrofuran-5-acetate + CO2 (R03470, EC 4.1.1.44). Catalysed by 4-carboxymuconolactone decarboxylase: MSSIT_0342.
  Acetoacetyl-CoA => Acetyl-CoA. 2 Acetyl-CoA <=> CoA + Acetoacetyl-CoA (R00238, EC 2.3.1.9). Catalysed by acetyl-CoA C-acetyltransferase: MSSIT_3384.
